Reactions with no subsystem in an organism or community that the file does not name
Subsystem of SRR9220471.asm1 (Gibbons-Lab/2021_microbiome_course_data), a genome-scale metabolic model of an organism or community that the file does not name. It holds 46 reactions and 29 genes.

1. Aryl alcohol dehydrogenase
   Nicotinamide adenine dinucleotide - reduced + Phenylacetaldehyde ⇌ Nicotinamide adenine dinucleotide + Phenylethyl alcohol  (cytosol)
   Genes: k141_21_188

2. Acetyl diaminopimelate deacetylase
   N6 Acetyl LL 2 6 diaminoheptanedioate + H2O + H+ → LL-2,6-Diaminoheptanedioate + Acetate  (cytosol)
   Genes: k141_15_20

3. Metb1 (rev)
   O Acetyl L homoserine + L-Cysteine ⇌ Acetate + L-Cystathionine + H+  (cytosol)
   Genes: k141_21_529

4. Phosphomethylpyrimidine synthase
   5-amino-1-(5-phospho-D-ribosyl)imidazole + S-Adenosyl-L-methionine → 4-Amino-2-methyl-5-phosphomethylpyrimidine + Carbon monoxide + 5'-Deoxyadenosine + Formate + H+ + L-Methionine  (cytosol)
   Genes: k141_21_230

5. 4-amino-5-hydroxymethyl-2-methylpyrimidine 5-phosphotransferase (ATP)
   4-Amino-2-methyl-5-phosphomethylpyrimidine + ATP → 2-Methyl-4-amino-5-hydroxymethylpyrimidine diphosphate + ADP + H+  (cytosol)

6. Biomass reaction
   0.000223 10-Formyltetrahydrofolate + 0.513689 L-Alanine + 0.000223 S-Adenosyl-L-methionine + 0.295792 L-Arginine + 0.241055 L-Asparagine + 0.241055 L-Aspartate + 54.1248 ATP + 0.005205 Calcium + 0.005205 Chloride + 0.000576 Coenzyme A + 0.0001 Co2+ + 0.133508 CTP + 0.000709 Copper + 0.09158 L-Cysteine + 0.026166 DATP + 0.027017 DCTP + 0.027017 DGTP + 0.026166 DTTP + 0.000223 Flavin adenine dinucleotide oxidized + 0.006715 Fe2+ + 0.007808 Iron (Fe3+) + 0.26316 L-Glutamine + 0.26316 L-Glutamate + 0.612638 Glycine + 0.215096 GTP + 48.6015 H2O + 0.094738 L-Histidine + 0.290529 L-Isoleucine + 0.195193 Potassium + 0.450531 L-Leucine + 0.343161 L-Lysine + 0.153686 L-Methionine + 0.008675 Magnesium + 0.000223 5,10-Methylenetetrahydrofolate + 0.000691 Manganese + 0.0001 Menaquinol 8 + 0.001831 Nicotinamide adenine dinucleotide + 0.000447 Nicotinamide adenine dinucleotide phosphate + 0.185265 L-Phenylalanine + 0.221055 L-Proline + 0.000223 Pyridoxal 5'-phosphate + 0.000223 Riboflavin C17H20N4O6 + 0.215792 L-Serine + 0.004338 Sulfate + 0.000223 5,6,7,8-Tetrahydrofolate + 0.000223 Thiamine diphosphate + 0.253687 L-Threonine + 0.056843 L-Tryptophan + 0.137896 L-Tyrosine + 0.1 Undecaprenyl-diphospho-N-acetylmuramoyl-(N-acetylglucosamine)-L-ala-D-glu-meso-2,6-diaminopimeloyl-D-ala-D-ala + 0.144104 UTP + 0.423162 L-Valine + 0.000341 Zinc → 53.95 ADP + 53.95 H+ + 53.9457 Phosphate + 0.773903 Diphosphate  (cytosol)

7. Phosphoribosylaminoimidazole carboxylase
   5-amino-1-(5-phospho-D-ribosyl)imidazole + ATP + CO2 + H2O → 5-Carboxyamino-1-(5-phospho-D-ribosyl)imidazole + ADP + 2 H+ + Phosphate  (cytosol)
   Genes: k141_21_517

8. Phosphoribosylaminoimidazole carboxymutase
   5-Carboxyamino-1-(5-phospho-D-ribosyl)imidazole → 5-amino-1-(5-phospho-D-ribosyl)imidazole-4-carboxylate  (cytosol)
   Genes: k141_21_518

9. Anthranilate synthase (NH3)
   Chorismate + Ammonia → Anthranilate + H2O + Pyruvate  (cytosol)
   Genes: k141_19_52 and k141_21_108

10. Pyruvate acetaldehydetransferase (decarboxylating)
   2 H+ + Pyruvate + Thiamine diphosphate → 2-(alpha-Hydroxyethyl)thiamine diphosphate + CO2  (cytosol)
   Genes: k141_19_251 and k141_19_252

11. 2-aceto-2-hydroxybutanoate synthase
   2-(alpha-Hydroxyethyl)thiamine diphosphate + 2-Oxobutanoate → (S)-2-Aceto-2-hydroxybutanoate + H+ + Thiamine diphosphate  (cytosol)
   Genes: k141_19_251 and k141_19_252

12. PDC
   2-(alpha-Hydroxyethyl)thiamine diphosphate ⇌ Acetaldehyde + Thiamine diphosphate  (cytosol)

13. Acetolactate synthase
   2-(alpha-Hydroxyethyl)thiamine diphosphate + Pyruvate → (S)-2-Acetolactate + H+ + Thiamine diphosphate  (cytosol)
   Genes: k141_19_251 and k141_19_252

14. L-asparaginase
   L-Asparagine + H2O → L-Aspartate + H+ + Ammonia  (cytosol)
   Genes: k141_15_211

15. CTP synthase (NH3)
   ATP + Ammonia + UTP → ADP + CTP + H+ + Phosphate  (cytosol)
   Genes: k141_21_295

16. Cysteine lyase (nadph)
   L-Cysteine + H+ + Nicotinamide adenine dinucleotide phosphate - reduced → L-Alanine + Hydrogen sulfide + Nicotinamide adenine dinucleotide phosphate  (cytosol)
   Genes: k141_21_290

17. Diaminohydroxyphosphoribosylaminopyrimidine deaminase
   2 5 Diamino 6 hydroxy 4 5 phosphoribosylamino pyrimidine + H2O → 5-Amino-6-(5'-phosphoribosylamino)uracil + Ammonia  (cytosol)
   Genes: k141_19_464

18. FGFT
   N2-Formyl-N1-(5-phospho-D-ribosyl)glycinamide + 2 H+ + 5,6,7,8-Tetrahydrofolate → N1-(5-Phospho-D-ribosyl)glycinamide + H2O + 5,10-Methenyltetrahydrofolate  (cytosol)
   Genes: k141_21_501

19. Flavodoxin reductase (NADPH), EC 1.19.1.1
   Flavodoxin (oxidized) - obsolete + H+ + Nicotinamide adenine dinucleotide phosphate - reduced → Flavodoxin (reduced) - obsolete + Nicotinamide adenine dinucleotide phosphate  (cytosol)

20. Aldose 1 epimerase
   D-Galactose ⇌ Alpha D galactose  (cytosol)

21. Galactokinase
   Alpha D galactose + ATP → ADP + Alpha-D-Galactose 1-phosphate + H+  (cytosol)
   Genes: k141_12_20

22. Glutamine synthetase
   ATP + L-Glutamate + Ammonia → ADP + L-Glutamine + Phosphate  (cytosol)
   Genes: k141_21_39

23. Glutamyl tRNA synthetase
   ATP + L-Glutamate + TRNA (Glu) → AMP + L-Glutamyl-tRNA(Glu) + Diphosphate  (cytosol)
   Genes: k141_19_211

24. Glycine oxidase
   Glycine + H2O + O2 → Glyoxylate + Hydrogen peroxide + H+ + Ammonia  (cytosol)
   Genes: k141_19_105

25. Glutaredoxin reductase, EC 1.8.4.2
   Glutaredoxin (oxidized) + 2 Reduced glutathione → Glutaredoxin (reduced) + Oxidized glutathione  (cytosol)

26. Carboxylic acid dissociation
   H+ + Bicarbonate ⇌ Carbonic acid  (cytosol)
   Genes: none (spontaneous)

27. Histidinol dehydrogenase
   L-Histidinol + Nicotinamide adenine dinucleotide → 2 H+ + L-Histidinal + Nicotinamide adenine dinucleotide - reduced  (cytosol)
   Genes: k141_15_161

28. Histidinal dehydrogenase
   H2O + L-Histidinal + Nicotinamide adenine dinucleotide → H+ + L-Histidine + Nicotinamide adenine dinucleotide - reduced  (cytosol)
   Genes: k141_15_161

29. Hydroxymethylbilane synthase
   H2O + 4 Porphobilinogen → 4 H+ + Hydroxymethylbilane + 4 Ammonia  (cytosol)

30. 2C-methyl-D-erythritol 2,4 cyclodiphosphate dehydratase (FRDX)
   2-C-methyl-D-erythritol 2,4-cyclodiphosphate + 2 Reduced ferredoxin + H+ → 2 Oxidized ferredoxin + 1-hydroxy-2-methyl-2-(E)-butenyl 4-diphosphate + H2O  (cytosol)
   Genes: k141_15_196

31. NADH peroxidase, EC 1.11.1.1
   Hydrogen peroxide + H+ + Nicotinamide adenine dinucleotide - reduced → 2 H2O + Nicotinamide adenine dinucleotide  (cytosol)
   Genes: k141_17_1 or (k141_17_1 and k141_17_2)

32. Prenyl transferase
   Farnesyl diphosphate + 4 Isopentenyl diphosphate → All-trans-Heptaprenyl diphosphate + 4 Diphosphate  (cytosol)
   Genes: k141_15_49

33. L-threonine deaminase
   L-Threonine → 2-Oxobutanoate + H+ + Ammonia  (cytosol)
   Genes: k141_9_4

34. Tryptophan synthase
   C'-(3-Indolyl)-glycerol 3-phosphate → Glyceraldehyde 3-phosphate + Indole  (cytosol)
   Genes: k141_21_109 and k141_21_110

35. Tryptophan synthase
   Indole + L-Serine ⇌ H2O + L-Tryptophan  (cytosol)
   Genes: k141_21_109 and k141_21_110

36. Aromatic amino acid aminotransferase phenylalanine
   Indolepyruvate + L-Phenylalanine ⇌ Phenylpyruvate + L-Tryptophan  (cytosol)
   Genes: k141_17_13

37. Aromatic amino acid aminotransferase phenylalanine
   4-Methyl-2-oxopentanoate + L-Phenylalanine ⇌ L-Leucine + Phenylpyruvate  (cytosol)
   Genes: k141_17_13

38. Aromatic amino acid aminotransferase tryptophan
   4-Methyl-2-oxopentanoate + L-Tryptophan ⇌ Indolepyruvate + L-Leucine  (cytosol)
   Genes: k141_17_13

39. Aromatic amino acid aminotransferase tryptophan
   (S)-3-Methyl-2-oxopentanoate + L-Tryptophan ⇌ L-Isoleucine + Indolepyruvate  (cytosol)
   Genes: k141_17_13

40. Aromatic amino acid aminotransferase phenylalanine
   (S)-3-Methyl-2-oxopentanoate + L-Phenylalanine ⇌ L-Isoleucine + Phenylpyruvate  (cytosol)
   Genes: k141_17_13

41. Aromatic amino acid aminotransferase tyrosine
   (S)-3-Methyl-2-oxopentanoate + L-Tyrosine ⇌ 3-(4-Hydroxyphenyl)pyruvate + L-Isoleucine  (cytosol)
   Genes: k141_17_13

42. Aromatic amino acid aminotransferase tyrosine
   4-Methyl-2-oxopentanoate + L-Tyrosine ⇌ 3-(4-Hydroxyphenyl)pyruvate + L-Leucine  (cytosol)
   Genes: k141_17_13

43. Aromatic amino acid aminotransferase tyrosine
   Phenylpyruvate + L-Tyrosine ⇌ 3-(4-Hydroxyphenyl)pyruvate + L-Phenylalanine  (cytosol)
   Genes: k141_17_13

44. Aromatic amino acid aminotransferase tyrosine
   Indolepyruvate + L-Tyrosine ⇌ 3-(4-Hydroxyphenyl)pyruvate + L-Tryptophan  (cytosol)
   Genes: k141_17_13

45. L-phenylalanine oxidoreductase (decarboxylating)
   O2 + L-Phenylalanine → CO2 + H2O + 2 Phenylacetamide  (cytosol)

46. Amidase
   H2O + 2 Phenylacetamide → H+ + Ammonia + Phenylacetic acid  (cytosol)
   Genes: k141_23_28